Membrane bioenergetics in an organism or community that the file does not name
Subsystem of SRR9221952.asm1 (Gibbons-Lab/2021_microbiome_course_data), a genome-scale metabolic model of an organism or community that the file does not name. It holds 4 reactions and 6 genes.
The model file names no subsystems; reactions are grouped by the subsystem or pathway that their identifiers have in BiGG, VMH, KEGG or MetaCyc, so a group may be only a fragment of its pathway.

reaction | equation | compartment | EC | gene rule | PMID
FMN reductase  NADPH dependent | FMN C17H19N4O9P + H+ + Nicotinamide adenine dinucleotide phosphate - reduced => Flavin mononucleotide reduced C17H21N4O9P + Nicotinamide adenine dinucleotide phosphate | cytosol | - | - | -
Menaquinol oxidase  71 protons | 2 H+ [cytosol] + Menaquinol 7 [cytosol] + 0.5 O2 [cytosol] => H2O [cytosol] + 2 H+ [extracellular space] + Menaquinone 7 [cytosol] | several | - | k141_954_174 and k141_954_175 | -
NADH dehydrogenase  Menaquinone 7  no proton | H+ + Menaquinone 7 + Nicotinamide adenine dinucleotide - reduced => Menaquinol 7 + Nicotinamide adenine dinucleotide | cytosol | - | k141_149_18 | -
Nitrate reductase | 2 H+ [cytosol] + Menaquinol 7 [cytosol] + Nitrate [cytosol] => H2O [cytosol] + 2 H+ [extracellular space] + Menaquinone 7 [cytosol] + Nitrite [cytosol] | several | - | k141_1316_46 or k141_1425_1 or (k141_1316_46 and k141_954_165) | -

Genes: k141_954_174, k141_954_175, k141_149_18, k141_1316_46, k141_1425_1, k141_954_165